Cardiolipin Biosynthesis CL(22:5(4Z,7Z,10Z,13Z,16Z)/18:2(9Z,12Z)/22:5(4Z,7Z,10Z,13Z,16Z)/20:3(11Z,14Z,17Z)) (SMP0325413)

Organism: Mus musculus
Category: Metabolite Pathway / Metabolic

Summary
Cardiolipin (CL) is an important component of the inner mitochondrial membrane where it constitutes about 20% of the total lipid composition. It is essential for the optimal function of numerous enzymes that are involved in mitochondrial energy metabolism (Wikipedia). Cardiolipin biosynthesis occurs mainly in the mitochondria, but there also exists an alternative synthesis route for CDP-diacylglycerol that takes place in the endoplasmic reticulum. This second route may supplement this pathway. All membrane-localized enzymes are coloured dark green in the image. First, dihydroxyacetone phosphate (or glycerone phosphate) from glycolysis is used by the cytosolic enzyme glycerol-3-phosphate dehydrogenase [NAD(+)] to synthesize sn-glycerol 3-phosphate. Second, the mitochondrial outer membrane enzyme glycerol-3-phosphate acyltransferase esterifies an acyl-group to the sn-1 position of sn-glycerol 3-phosphate to form 1-acyl-sn-glycerol 3-phosphate (lysophosphatidic acid or LPA). Third, the enzyme 1-acyl-sn-glycerol-3-phosphate acyltransferase converts LPA into phosphatidic acid (PA or 1,2-diacyl-sn-glycerol 3-phosphate) by esterifying an acyl-group to the sn-2 position of the glycerol backbone. PA is then transferred to the inner mitochondrial membrane to continue cardiolipin synthesis. Fourth, magnesium-dependent phosphatidate cytidylyltransferase catalyzes the conversion of PA into CDP-diacylglycerol. Fifth, CDP-diacylglycerol--glycerol-3-phosphate 3-phosphatidyltransferase synthesizes phosphatidylglycerophosphate (PGP). Sixth, phosphatidylglycerophosphatase and protein-tyrosine phosphatase dephosphorylates PGP to form phosphatidylglycerol (PG). Last, cardiolipin synthase catalyzes the synthesis of cardiolipin by transferring a phosphatidyl group from a second CDP-diacylglycerol to PG. It requires a divalent metal cation cofactor.

Reactions among these elements
1. Dihydroxyacetone phosphate + NADH => Glycerol 3-phosphate + NAD; enzyme: Glycerol-3-phosphate dehydrogenase [NAD(+)], cytoplasmic (Gpd1)
2. Osbondoyl-CoA + Glycerol 3-phosphate => Coenzyme A + LysoPA(22:5(4Z,7Z,10Z,13Z,16Z)/0:0); enzyme: Glycerol-3-phosphate acyltransferase (Gpam)
3. LysoPA(22:5(4Z,7Z,10Z,13Z,16Z)/0:0) + Linoleoyl-CoA => PA(22:5(4Z,7Z,10Z,13Z,16Z)/18:2(9Z,12Z)) + Coenzyme A; enzyme: 1-Acyl-sn-glycerol-3-phosphate acyltransferase epsilon (Agpat5)
4. Cytidine triphosphate + PA(22:5(4Z,7Z,10Z,13Z,16Z)/18:2(9Z,12Z)) => Pyrophosphate + CDP-DG(22:5(4Z,7Z,10Z,13Z,16Z)/18:2(9Z,12Z)); enzyme: Phosphatidate cytidylyltransferase 2 (Cds2)
5. CDP-DG(22:5(4Z,7Z,10Z,13Z,16Z)/18:2(9Z,12Z)) + Glycerol 3-phosphate => PGP(22:5(4Z,7Z,10Z,13Z,16Z)/18:2(9Z,12Z)) + Cytidine monophosphate; enzyme: CDP-diacylglycerol--glycerol-3-phosphate 3-phosphatidyltransferase, mitochondrial (Pgs1)

Proteins
Glycerol-3-phosphate dehydrogenase [NAD(+)], cytoplasmic (Gpd1, P13707); Glycerol-3-phosphate dehydrogenase [NAD(+)], cytoplasmic (Gpd1, Q5DTS5); 1-Acyl-sn-glycerol-3-phosphate acyltransferase epsilon (Agpat5, Q9D1E8); 1-acyl-sn-glycerol-3-phosphate acyltransferase epsilon (Agpat5, Q8CGN6); Phosphatidate cytidylyltransferase 2 (Cds2, Q99L43); Phosphatidate cytidylyltransferase 2 (Cds2, Q6NSU1); CDP-diacylglycerol--glycerol-3-phosphate 3-phosphatidyltransferase, mitochondrial (Pgs1, Q8BHF7); CDP-diacylglycerol--glycerol-3-phosphate 3-phosphatidyltransferase, mitochondrial (Pgs1, Q8R4R7); Phosphatidylglycerophosphatase and protein-tyrosine phosphatase 1 (Ptpmt1, Q66GT5); Phosphatidylglycerophosphatase and protein-tyrosine phosphatase 1 (Ptpmt1, Q9D622); Glycerol-3-phosphate acyltransferase; Cardiolipin synthase

Genes in the diagram
Gpam, Crls1

Metabolites
CDP-DG(22:5(4Z,7Z,10Z,13Z,16Z)/18:2(9Z,12Z)); Coenzyme A; Cytidine monophosphate; Cytidine triphosphate; Dihydroxyacetone phosphate; Glycerol 3-phosphate; Hydrogen Ion; Linoleoyl-CoA; LysoPA(22:5(4Z,7Z,10Z,13Z,16Z)/0:0); NAD; NADH; Osbondoyl-CoA; PA(22:5(4Z,7Z,10Z,13Z,16Z)/18:2(9Z,12Z)); PG(16:0/16:0); PGP(22:5(4Z,7Z,10Z,13Z,16Z)/18:2(9Z,12Z)); Phosphate; Pyrophosphate; Water

References
PMID 3027100, PMID 3755721, PMID 3015943, PMID 1721057, PMID 16682971, PMID 16141072